A KEGG organism pathway
Organism: Wolbachia endosymbiont of Drosophila aff. chauvacae BK-2020 (Prokaryotes > Bacteria > Alphaproteobacteria > Wolbachia)
The steps and any description are KEGG's general ones. This genome's genes are matched to them by orthology.

## Reactions
- [Dihydrolipoyllysine-residue succinyltransferase] S-glutaryldihydrolipoyllysine => Glutaryl-CoA. Glutaryl-CoA + Enzyme N6-(dihydrolipoyl)lysine <=> CoA + [Dihydrolipoyllysine-residue succinyltransferase] S-glutaryldihydrolipoyllysine (R02571, EC 2.3.1.61). Catalysed by 2-oxoglutarate dehydrogenase E2 component (dihydrolipoamide succinyltransferase): odhB (R0F62_05810).
- Enzyme N6-(dihydrolipoyl)lysine => Enzyme N6-(lipoyl)lysine. Enzyme N6-(dihydrolipoyl)lysine + NAD+ <=> Enzyme N6-(lipoyl)lysine + NADH + H+ (R07618, EC 1.8.1.4). Catalysed by dihydrolipoyl dehydrogenase: lpdA (R0F62_03685), lpdA (R0F62_04490).

This pathway is Lysine degradation - Wolbachia endosymbiont of Drosophila aff. chauvacae BK-2020.
KEGG pathway wedc00310
Class: Metabolism > Amino acid metabolism
